Path2Models BMID000000141054: Biosynthesis of type II polyketide products
Organism: Sulfolobus islandicus (strain M.16.27)
1 reaction and 1 gene.
The model assigns no subsystems; reactions are grouped by the KEGG pathway of their KEGG reaction, so a group may be only a fragment of its pathway. Arrows are two-way because the pipeline did not curate directions.

reaction | equation | compartment | EC | gene rule | PMID
FMNH2:NAD+ oxidoreductase | 2 H(+) + NADH(2-) + flavin mononucleotide <-> FMNH2 + NAD(+) | intracellular | 1.5.1.-, 1.5.1.29, 1.5.1.39, 1.5.1.41, 1.5.1.42 | MetaCyc_GH3D_743_MONOMER | -